Oxidative Phosphorylation in an organism or community that the file does not name
Subsystem of 142 (SBRG/bigg_models), a genome-scale metabolic model of an organism or community that the file does not name. It holds 49 reactions and 93 genes.

reaction | equation | compartment | EC | gene rule | PMID
ATP synthase (four protons for one ATP) (periplasm) | ADP [cytosol] + Phosphate [cytosol] + 4 H+ [periplasm] ⇌ ATP [cytosol] + H2O [cytosol] + 3 H+ [cytosol] | several | 3.6.3.14 | ((EcolC_4258 and EcolC_4257 and EcolC_4256) and (EcolC_4263 and EcolC_4262 and EcolC_4261 and EcolC_4260 and EcolC_4259) and EcolC_4255) or ((EcolC_4258 and EcolC_4257 and EcolC_4256) and (EcolC_4263 and EcolC_4262 and EcolC_4261 and EcolC_4260 and EcolC_4259)) | -
Gamma-butyrobetainyl-CoA: carnitine CoA transferase | L-Carnitine + gamma-butyrobetainyl-CoA ⇌ gamma-butyrobetaine + L-Carnitinyl-CoA | cytosol | 2.8.3.21 | EcolC_3617 | -
Carnitine-CoA racemase | L-Carnitinyl-CoA ⇌ D-carnitinyl-CoA | cytosol | 5.1.1 | EcolC_3619 | -
Crotonobetainyl-CoA: carnitine CoA transferase | L-Carnitine + crotonobetainyl-CoA ⇌ L-Carnitinyl-CoA + crotonobetaine | cytosol | 2.8.3.21 | EcolC_3617 | -
Carnityl-CoA dehydratse | L-Carnitinyl-CoA ⇌ H2O + crotonobetainyl-CoA | cytosol | 4.2.1.149 | EcolC_3619 | -
Crotonobetaine-CoA Ligase | ATP + Coenzyme A + crotonobetaine → ADP + crotonobetainyl-CoA + Phosphate | cytosol | - | EcolC_3618 | -
Carnitine-CoA Ligase | ATP + L-Carnitine + Coenzyme A → ADP + Phosphate + L-Carnitinyl-CoA | cytosol | - | EcolC_3618 | -
D-Carnitine-CoA Ligase | ATP + D-Carnitine + Coenzyme A → ADP + D-carnitinyl-CoA + Phosphate | cytosol | - | EcolC_3618 | -
Cytochrome oxidase bd (ubiquinol-8: 2 protons) (periplasm) | 2 H+ [cytosol] + Ubiquinol-8 [cytosol] + 0.5 O2 [cytosol] → Ubiquinone-8 [cytosol] + 2 H+ [periplasm] + H2O [cytosol] | several | - | (EcolC_2618 and EcolC_2617) or (EcolC_2923 and EcolC_2922) | -
Cytochrome oxidase bo3 (ubiquinol-8: 4 protons) (periplasm) | 4 H+ [cytosol] + Ubiquinol-8 [cytosol] + 0.5 O2 [cytosol] → 4 H+ [periplasm] + H2O [cytosol] + Ubiquinone-8 [cytosol] | several | - | EcolC_3204 and EcolC_3203 and EcolC_3202 and EcolC_3201 | -
Formate dehydrogenase (quinone-8) (periplasm) | 2 H+ [cytosol] + Formate [periplasm] + Ubiquinone-8 [cytosol] → H+ [periplasm] + CO2 [periplasm] + Ubiquinol-8 [cytosol] | several | - | (EcolC_4126 and EcolC_4125 and EcolC_2183) or (EcolC_2183 and EcolC_2182 and EcolC_2181) | -
Glycerol-3-phosphate dehydrogenase (ubiquinone-8) | Glycerol 3-phosphate + Ubiquinone-8 → Dihydroxyacetone phosphate + Ubiquinol-8 | cytosol | - | (EcolC_1410 and EcolC_1409 and EcolC_1408) or EcolC_0288 | -
Glucose dehydrogenase (ubiquinone-8 as acceptor) (periplasm) | H2O [periplasm] + Ubiquinone-8 [cytosol] + D-Glucose [periplasm] → D-Gluconate [periplasm] + H+ [periplasm] + Ubiquinol-8 [cytosol] | several | - | EcolC_3535 or EcolC_2805 | -
Hydrogenase (ubiquinone-8: 2 protons) (periplasm) | 2 H+ [cytosol] + Ubiquinone-8 [cytosol] + H2 [cytosol] → 2 H+ [periplasm] + Ubiquinol-8 [cytosol] | several | - | (EcolC_2625 and hyaB and EcolC_2622) or (EcolC_0699 and EcolC_0698 and EcolC_0697 and EcolC_0696) or (EcolC_0993 and EcolC_0992 and EcolC_0991 and EcolC_0990 and EcolC_0989 and EcolC_0988) | -
L-LACD2 | L-Lactate + Ubiquinone-8 → Ubiquinol-8 + Pyruvate | cytosol | - | EcolC_0103 or (EcolC_3316 and EcolC_3315 and EcolC_3314) | -
Pyruvate oxidase | H2O + Ubiquinone-8 + Pyruvate → CO2 + Acetate + Ubiquinol-8 | cytosol | - | EcolC_2725 | -
D-lactate dehydrogenase | D-Lactate + Ubiquinone-8 → Pyruvate + Ubiquinol-8 | cytosol | - | EcolC_1514 | -
NADH dehydrogenase (ubiquinone-8 & 3 protons) (periplasm) | 4 H+ [cytosol] + Ubiquinone-8 [cytosol] + Nicotinamide adenine dinucleotide - reduced [cytosol] → 3 H+ [periplasm] + Nicotinamide adenine dinucleotide [cytosol] + Ubiquinol-8 [cytosol] | several | 1.6.5.3 | EcolC_1376 and EcolC_1375 and EcolC_1374 and EcolC_1373 and EcolC_1372 and EcolC_1371 and EcolC_1370 and EcolC_1369 and EcolC_1368 and EcolC_1367 and EcolC_1366 and EcolC_1365 and EcolC_1364 | -
NADH dehydrogenase (ubiquinone-8 ) | H+ + Nicotinamide adenine dinucleotide - reduced + Ubiquinone-8 → Nicotinamide adenine dinucleotide + Ubiquinol-8 | cytosol | - | EcolC_2492 | -
NADPH Quinone Reductase (Ubiquinone-8) | Ubiquinone-8 + H+ + Nicotinamide adenine dinucleotide phosphate - reduced → Nicotinamide adenine dinucleotide phosphate + Ubiquinol-8 | cytosol | - | EcolC_0669 | -
NAD transhydrogenase | Nicotinamide adenine dinucleotide + Nicotinamide adenine dinucleotide phosphate - reduced → Nicotinamide adenine dinucleotide phosphate + Nicotinamide adenine dinucleotide - reduced | cytosol | 1.6.1.1, 1.6.1.2, 1.6.1.3 | EcolC_4054 or (EcolC_2028 and EcolC_2027) | -
Nitrate reductase (Ubiquinol-8) (periplasm) | 2 H+ [cytosol] + Nitrate [cytosol] + Ubiquinol-8 [cytosol] → Nitrite [cytosol] + H2O [cytosol] + Ubiquinone-8 [cytosol] + 2 H+ [periplasm] | several | - | (EcolC_2191 and EcolC_2190 and EcolC_2189 and EcolC_2188) or (EcolC_2399 and EcolC_2398 and EcolC_2397 and EcolC_2396) | -
Nitrite Reductase (NADH) | 5 H+ + Nitrite + 3 Nicotinamide adenine dinucleotide - reduced → Ammonium + 2 H2O + 3 Nicotinamide adenine dinucleotide | cytosol | 1.7.1.15, 1.7.1.4 | EcolC_0347 and EcolC_0346 | -
PPK2r | ATP + Diphosphate ⇌ ADP + Inorganic triphosphate | cytosol | - | EcolC_1175 | -
PPKr | ATP + Phosphate ⇌ ADP + Diphosphate | cytosol | - | EcolC_1175 | -
Quinol monooxygenase (Ubiquinol-8) | 2 O2 + Ubiquinol-8 → 2 H+ + 2 Superoxide anion + Ubiquinone-8 | cytosol | - | EcolC_0668 | -
Succinate dehydrogenase (irreversible) | Succinate + Ubiquinone-8 → Fumarate + Ubiquinol-8 | cytosol | - | EcolC_2934 and EcolC_2933 and EcolC_2932 and EcolC_2931 | -
NAD(P) transhydrogenase (periplasm) | Nicotinamide adenine dinucleotide phosphate [cytosol] + 2 H+ [periplasm] + Nicotinamide adenine dinucleotide - reduced [cytosol] → 2 H+ [cytosol] + Nicotinamide adenine dinucleotide [cytosol] + Nicotinamide adenine dinucleotide phosphate - reduced [cytosol] | several | 1.6.1.1 | EcolC_2028 and EcolC_2027 | -
Thioredoxin reductase (NADPH) | H+ + Oxidized thioredoxin + Nicotinamide adenine dinucleotide phosphate - reduced → Reduced thioredoxin + Nicotinamide adenine dinucleotide phosphate | cytosol | 1.6.4.5, 1.8.1.9 | (EcolC_4222 and EcolC_2708) or (EcolC_2708 and EcolC_1095) | -
Cytochrome oxidase bd (menaquinol-8: 2 protons) (periplasm) | 2 H+ [cytosol] + Menaquinol 8 [cytosol] + 0.5 O2 [cytosol] → H2O [cytosol] + Menaquinone 8 [cytosol] + 2 H+ [periplasm] | several | - | EcolC_2618 and EcolC_2617 | -
Formate Dehydrogenase (menaquinone-8) (periplasm) | 2 H+ [cytosol] + Menaquinone 8 [cytosol] + Formate [periplasm] → Menaquinol 8 [cytosol] + H+ [periplasm] + CO2 [periplasm] | several | - | (EcolC_2183 and EcolC_2182 and EcolC_2181) or (EcolC_4126 and EcolC_4125 and EcolC_2183) | -
Dimethyl sulfoxide reductase (Menaquinol 8) | Menaquinol 8 + Dimethyl sulfoxide → Dimethyl sulfide + H2O + Menaquinone 8 | cytosol | - | EcolC_2043 and EcolC_2042 and EcolC_2041 and EcolC_2040 | -
Glycerol-3-phosphate dehydrogenase (menaquinone-8) | Menaquinone 8 + Glycerol 3-phosphate → Dihydroxyacetone phosphate + Menaquinol 8 | cytosol | - | EcolC_1410 and EcolC_1409 and EcolC_1408 | -
Nitrate reductase (Menaquinol-8) (periplasm) | 2 H+ [cytosol] + Menaquinol 8 [cytosol] + Nitrate [cytosol] → 2 H+ [periplasm] + H2O [cytosol] + Nitrite [cytosol] + Menaquinone 8 [cytosol] | several | - | (EcolC_2191 and EcolC_2190 and EcolC_2189 and EcolC_2188) or (EcolC_2399 and EcolC_2398 and EcolC_2397 and EcolC_2396) | -
Hydrogenase (menaquinone8: 2 protons) (periplasm) | 2 H+ [cytosol] + Menaquinone 8 [cytosol] + H2 [cytosol] → Menaquinol 8 [cytosol] + 2 H+ [periplasm] | several | - | (EcolC_2625 and hyaB and EcolC_2622) or (EcolC_0699 and EcolC_0698 and EcolC_0697 and EcolC_0696) | -
Quinol monooxygenase (menaquinol 8) | Menaquinol 8 + 2 O2 → 2 H+ + 2 Superoxide anion + Menaquinone 8 | cytosol | - | EcolC_0668 | -
L-LACD3 | L-Lactate + Menaquinone 8 → Menaquinol 8 + Pyruvate | cytosol | - | EcolC_0103 or (EcolC_3316 and EcolC_3315 and EcolC_3314) | -
Trimethylamine N-oxide reductase (menaquinol 8) | Trimethylamine N-oxide + H+ + Menaquinol 8 → Menaquinone 8 + H2O + trimethylamine | cytosol | - | EcolC_2043 and EcolC_2042 and EcolC_2041 and EcolC_2040 | -
NADH dehydrogenase (menaquinone-8 & 0 protons) | H+ + Nicotinamide adenine dinucleotide - reduced + Menaquinone 8 → Menaquinol 8 + Nicotinamide adenine dinucleotide | cytosol | - | EcolC_2492 | -
Trimethylamine N-oxide reductase (menaquinol 8) (periplasm) | Trimethylamine N-oxide [periplasm] + H+ [periplasm] + Menaquinol 8 [cytosol] → H2O [periplasm] + trimethylamine [periplasm] + Menaquinone 8 [cytosol] | several | - | EcolC_2599 and EcolC_2598 | -
NADH dehydrogenase (menaquinone-8 & 3 protons) (periplasm) | 4 H+ [cytosol] + Menaquinone 8 [cytosol] + Nicotinamide adenine dinucleotide - reduced [cytosol] → 3 H+ [periplasm] + Nicotinamide adenine dinucleotide [cytosol] + Menaquinol 8 [cytosol] | several | 1.6.5.3 | EcolC_1376 and EcolC_1375 and EcolC_1374 and EcolC_1373 and EcolC_1372 and EcolC_1371 and EcolC_1370 and EcolC_1369 and EcolC_1368 and EcolC_1367 and EcolC_1366 and EcolC_1365 and EcolC_1364 | -
Dimethyl sulfoxide reductase (Menaquinol 8) (periplasm) | Menaquinol 8 [cytosol] + Dimethyl sulfoxide [periplasm] → H2O [periplasm] + Dimethyl sulfide [periplasm] + Menaquinone 8 [cytosol] | several | - | - | -
NADPH Quinone Reductase (Menaquinone-8) | H+ + Nicotinamide adenine dinucleotide phosphate - reduced + Menaquinone 8 → Menaquinol 8 + Nicotinamide adenine dinucleotide phosphate | cytosol | - | EcolC_0669 | -
Glycerol-3-phosphate dehydrogenase (demethylmenaquinone-8) | 2-Demethylmenaquinone 8 + Glycerol 3-phosphate → Dihydroxyacetone phosphate + 2-Demethylmenaquinol 8 | cytosol | 1.1.99.5 | EcolC_1410 and EcolC_1409 and EcolC_1408 | -
Trimethylamine N-oxide reductase (demethylmenaquinol 8) (periplasm) | 2-Demethylmenaquinol 8 [cytosol] + Trimethylamine N-oxide [periplasm] + H+ [periplasm] → H2O [periplasm] + 2-Demethylmenaquinone 8 [cytosol] + trimethylamine [periplasm] | several | - | EcolC_2599 and EcolC_2598 | -
Hydrogenase (Demethylmenaquinone-8: 2 protons) (periplasm) | 2 H+ [cytosol] + 2-Demethylmenaquinone 8 [cytosol] + H2 [cytosol] → 2 H+ [periplasm] + 2-Demethylmenaquinol 8 [cytosol] | several | 1.18.99.1 | (EcolC_2625 and hyaB and EcolC_2622) or (EcolC_0699 and EcolC_0698 and EcolC_0697 and EcolC_0696) | -
NADH dehydrogenase (demethylmenaquinone-8 & 3 protons) (periplasm) | 4 H+ [cytosol] + Nicotinamide adenine dinucleotide - reduced [cytosol] + 2-Demethylmenaquinone 8 [cytosol] → 3 H+ [periplasm] + Nicotinamide adenine dinucleotide [cytosol] + 2-Demethylmenaquinol 8 [cytosol] | several | 1.6.5.3 | EcolC_1376 and EcolC_1375 and EcolC_1374 and EcolC_1373 and EcolC_1372 and EcolC_1371 and EcolC_1370 and EcolC_1369 and EcolC_1368 and EcolC_1367 and EcolC_1366 and EcolC_1365 and EcolC_1364 | -
NADH dehydrogenase (demethylmenaquinone-8 & 0 protons) | 2-Demethylmenaquinone 8 + H+ + Nicotinamide adenine dinucleotide - reduced → Nicotinamide adenine dinucleotide + 2-Demethylmenaquinol 8 | cytosol | - | EcolC_2492 | -
NADPH Quinone Reductase (2-Demethylmenaquinone-8) | 2-Demethylmenaquinone 8 + H+ + Nicotinamide adenine dinucleotide phosphate - reduced → 2-Demethylmenaquinol 8 + Nicotinamide adenine dinucleotide phosphate | cytosol | - | EcolC_0669 | -